One subsystem of OptFlux repository model iLB1027_lipid, a genome-scale metabolic model of an organism that the file does not name: 11 reactions and 44 genes.
The model file names no subsystems; reactions are grouped by the subsystem or pathway that their identifiers have in BiGG, VMH, KEGG or MetaCyc, so a group may be only a fragment of its pathway.

1. Succinate-Q oxidoreductase Complex II
   Fumarate + Ubiquinol-9 <-> Succinate + Ubiquinone-9  (mitochondrion)
   Genes: ((G_311595 and G_311092) and G_311742) and G_307639

2. Alternative oxidase, mitochondria
   2 Ubiquinol-9 + Oxygen -> 2 Ubiquinone-9 + 2 H2O  (mitochondrion)
   Genes: G_304129

3. NAD(P) transhydrogenase (AB-specific), EC 1.6.1.1
   NAD+ + NADPH -> NADP+ + NADH  (cytoplasm)
   Genes: G_Phatr_10581

4. NAD(P) transhydrogenase (AB-specific), EC 1.6.1.1
   H+ [cytoplasm] + NADH [mitochondrion] + NADP+ [mitochondrion] -> NADPH [mitochondrion] + NAD+ [mitochondrion] + H+ [mitochondrion]
   Genes: (G_309300 and G_301531) or G_311549

5. NADH-ubiquinone oxidoreductase
   NADH [mitochondrion] + Ubiquinone-9 [mitochondrion] + 5 H+ [mitochondrion] -> 4 H+ [cytoplasm] + Ubiquinol-9 [mitochondrion] + NAD+ [mitochondrion]
   Genes: ((((((((((((((((((((G_306553 and G_305013) and G_305499) and G_301452) and G_500170) and G_500171) and G_500174) and G_500177) and G_500180) and G_500181) and G_500204) and G_500217) and G_500219) and G_500220) and G_500226) and G_304954) and G_300355) and G_309899) and G_301636) and G_300769) and G_303798) and G_305773

6. Electron transfer flavoprotein-ubiquinone oxidoreductase
   Ubiquinone-9 + FADH2, reduced -> Ubiquinol-9 + FAD, oxidized  (mitochondrion)
   Genes: (G_308893 and G_308056) and G_302848

7. Superoxide formation
   Ubiquinol-9 + 2 Oxygen -> Ubiquinone-9 + 2 Superoxide  (mitochondrion)

8. Superoxide dismutase
   2 Superoxide -> Oxygen + Hydrogen peroxide  (mitochondrion)
   Genes: G_306882

9. Inorganic diphosphatase
   H2O + Diphosphate -> H+ + 2 Phosphate  (chloroplast)
   Genes: G_302528

10. Cytochrome c peroxidase, mitochondrial
   2 Ferrocytochrome c + Hydrogen peroxide + 2 H+ -> 2 Ferricytochrome c + 2 H2O  (mitochondrion)
   Genes: G_302104 or G_306173

11. Ubiquinol-cytochrome c oxidoreductase Complex III
   2 Ferricytochrome c [mitochondrion] + Ubiquinol-9 [mitochondrion] -> 2 H+ [cytoplasm] + 2 Ferrocytochrome c [mitochondrion] + Ubiquinone-9 [mitochondrion]
   Genes: ((((G_301852 and G_308095) and G_500221) and G_306416) and G_310398) or ((((G_301852 and G_308095) and G_500221) and G_306416) and G_305786)

Genes: G_311595, G_311092, G_311742, G_307639, G_304129, G_Phatr_10581, G_309300, G_301531, G_311549, G_302104, G_306173, G_306882, G_306553, G_305013, G_305499, G_301452, G_500170, G_500171, G_500174, G_500177, G_500180, G_500181, G_500204, G_500217, G_500219, G_500220, G_500226, G_304954, G_300355, G_309899, G_301636, G_300769, G_303798, G_305773, G_308893, G_308056, G_302848, G_302528, G_301852, G_308095, G_500221, G_306416, G_310398, G_305786

Subsystem: Oxidative Phosphorylation